# Metabolic pathways - Phormidium yuhuli (part 6 of 6)
KEGG pathway pyh01100
Organism: Phormidium yuhuli (Prokaryotes > Bacteria > Cyanobacteriota > Phormidium)
Genes are placed on KEGG's reference pathway by orthology. The organism may not use every step.
Only part of this genome's gene assignments is listed here.

## Further reactions
7,8-Diaminononanoate <=> 8-Amino-7-(carboxyamino)nonanoate. 7,8-Diaminononanoate + CO2 <=> 8-Amino-7-(carboxyamino)nonanoate (R12933, EC 6.3.3.3). Catalysed by dethiobiotin synthetase: bioD.
Biotin <=> Biotinyl-5'-AMP. ATP + Biotin <=> Diphosphate + Biotinyl-5'-AMP (R01074, EC 6.3.4.15). Catalysed by BirA family transcriptional regulator, biotin operon repressor / biotin---[acetyl-CoA-carboxylase] ligase: NEA10_01805.
Biotinyl-5'-AMP <=> Holo-[carboxylase]. Biotinyl-5'-AMP + Apo-[carboxylase] <=> AMP + Holo-[carboxylase] (R05145, EC 6.3.4.15). Catalysed by BirA family transcriptional regulator, biotin operon repressor / biotin---[acetyl-CoA-carboxylase] ligase: NEA10_01805.
Urea <=> HCO3-. Urea + 2 H2O <=> HCO3- + 2 Ammonia (R13420, EC 3.5.1.5). Catalysed by urease subunit alpha: ureC (NEA10_11350); urease subunit beta: NEA10_11345; urease subunit gamma: ureA (NEA10_11340).
HCO3- <=> CO2. HCO3- + H+ <=> CO2 + H2O (R10092, EC 4.2.1.1). Catalysed by carbonic anhydrase: NEA10_15135.
Starch <=> Dextrin. Starch <=> Dextrin + Maltose (R02112, EC 3.2.1.1, 3.2.1.133). Catalysed by alpha-amylase: NEA10_05865; cyclomaltodextrinase / maltogenic alpha-amylase / neopullulanase: NEA10_07210.
Cyclomaltodextrin <=> Maltodextrin. Cyclomaltodextrin + H2O <=> Maltodextrin (R03122, EC 3.2.1.54). Catalysed by cyclomaltodextrinase / maltogenic alpha-amylase / neopullulanase: NEA10_07210.
Maltodextrin <=> Maltose. Maltodextrin + H2O <=> Maltose (R11262, EC 3.2.1.1, 3.2.1.133). Catalysed by alpha-amylase: NEA10_05865; cyclomaltodextrinase / maltogenic alpha-amylase / neopullulanase: NEA10_07210.
Maltose <=> D-Glucose. Maltose + H2O <=> 2 D-Glucose (R00028, EC 3.2.1.20). Catalysed by alpha-glucosidase: NEA10_08835.
Maltose <=> D-Glucose. Amylose + n D-Glucose <=> n Maltose (R05196, EC 2.4.1.25). Catalysed by 4-alpha-glucanotransferase: malQ.
4a-Hydroxytetrahydrobiopterin <=> Dihydrobiopterin. 4a-Hydroxytetrahydrobiopterin <=> Dihydrobiopterin + H2O (R04734, EC 4.2.1.96). Catalysed by 4a-hydroxytetrahydrobiopterin dehydratase: NEA10_10155.
L-Ornithine <=> L-Proline. L-Ornithine <=> L-Proline + Ammonia (R00671, EC 4.3.1.12). Catalysed by arginine dihydrolase / ornithine cyclodeaminase: NEA10_18985.
Naringenin <=> Naringenin 7-O-beta-D-glucoside. Naringenin 7-O-beta-D-glucoside + H2O <=> Naringenin + beta-D-Glucose (R13081, EC 3.2.1.21). Catalysed by beta-glucosidase: NEA10_14620.
(S)-4-Hydroxymandelonitrile <=> Dhurrin. Dhurrin + H2O <=> (S)-4-Hydroxymandelonitrile + beta-D-Glucose (R10035, EC 3.2.1.21). Catalysed by beta-glucosidase: NEA10_14620.
N-Acylsphingosine <=> Glucosylceramide. Glucosylceramide + H2O <=> D-Glucose + N-Acylsphingosine (R01498, EC 3.2.1.45). Catalysed by non-lysosomal glucosylceramidase: NEA10_03750.
Reduced FMN <=> Prenylated FMNH2. Dimethylallyl phosphate + Reduced FMN <=> Prenylated FMNH2 + Orthophosphate (R11225, EC 2.5.1.129). Catalysed by flavin prenyltransferase: NEA10_07605.
S-(Hydroxymethyl)glutathione <=> S-Formylglutathione. S-(Hydroxymethyl)glutathione + NAD+ <=> S-Formylglutathione + NADH + H+ (R06983, EC 1.1.1.284). Catalysed by S-(hydroxymethyl)glutathione dehydrogenase / alcohol dehydrogenase: NEA10_04770.
S-Formylglutathione <=> Formate. S-Formylglutathione + H2O <=> Formate + Glutathione (R00527, EC 3.1.2.12). Catalysed by S-formylglutathione hydrolase: fghA (NEA10_04775).
Molybdoenzyme molybdenum cofactor <=> Guanylyl molybdenum cofactor. Molybdoenzyme molybdenum cofactor + GTP <=> Guanylyl molybdenum cofactor + Diphosphate (R11581, EC 2.7.7.77). Catalysed by molybdenum cofactor guanylyltransferase: NEA10_19600.
5-Oxoproline <=> L-Glutamate. ATP + 5-Oxoproline + 2 H2O <=> ADP + Orthophosphate + L-Glutamate (R00251, EC 3.5.2.9). Catalysed by 5-oxoprolinase (ATP-hydrolysing): NEA10_07775.
Propanoate <=> Propanoyl-CoA. ATP + Propanoate + CoA <=> AMP + Diphosphate + Propanoyl-CoA (R00925, EC 6.2.1.1). Catalysed by acetyl-CoA synthetase: acs.
Propanoate <=> Propanoyl phosphate. ATP + Propanoate <=> ADP + Propanoyl phosphate (R01353, EC 2.7.2.1). Catalysed by acetate kinase: NEA10_14070.
D-Tagatose 6-phosphate <=> D-Tagatose 1,6-bisphosphate. D-Tagatose 6-phosphate + ATP <=> D-Tagatose 1,6-bisphosphate + ADP (R03236, EC 2.7.1.11). Catalysed by ATP-dependent phosphofructokinase / diphosphate-dependent phosphofructokinase: NEA10_00385, NEA10_04750.
myo-Inositol 4-phosphate <=> myo-Inositol. myo-Inositol 4-phosphate + H2O <=> myo-Inositol + Orthophosphate (R01186, EC 3.1.3.25). Catalysed by myo-inositol-1(or 4)-monophosphatase: NEA10_00775.
4-Aminobutyraldehyde <=> 4-Aminobutanoate. 4-Aminobutyraldehyde + NADP+ + H2O <=> 4-Aminobutanoate + NADPH + H+ (R01986, EC 1.2.1.3). Catalysed by aldehyde dehydrogenase (NAD+): NEA10_16760.
4-Aminobutyraldehyde <=> 4-Aminobutanoate. 4-Aminobutyraldehyde + NAD+ + H2O <=> 4-Aminobutanoate + NADH + H+ (R02549, EC 1.2.1.3). Catalysed by aldehyde dehydrogenase (NAD+): NEA10_16760.
3,4-Dihydroxymandelaldehyde <=> 3,4-Dihydroxyphenylethyleneglycol. 3,4-Dihydroxyphenylethyleneglycol + NAD+ <=> 3,4-Dihydroxymandelaldehyde + NADH + H+ (R04880, EC 1.1.1.1). Catalysed by S-(hydroxymethyl)glutathione dehydrogenase / alcohol dehydrogenase: NEA10_04770; acetaldehyde dehydrogenase / alcohol dehydrogenase: adhE.
Creatinine <=> Creatine. Creatinine + H2O <=> Creatine (R01884, EC 3.5.2.10). Catalysed by creatinine amidohydrolase: NEA10_03370.
L-Glutamate 5-semialdehyde <=> L-Glutamate. L-Glutamate 5-semialdehyde + NAD+ + H2O <=> L-Glutamate + NADH + H+ (R00245, EC 1.2.1.88). Catalysed by RHH-type transcriptional regulator, proline utilization regulon repressor / proline dehydrogenase / delta 1-pyrroline-5-carboxylate dehydrogenase: pruA.
3'-Phosphoadenylyl sulfate <=> Adenylyl sulfate. 3'-Phosphoadenylyl sulfate + H2O <=> Adenylyl sulfate + Orthophosphate (R00508, EC 3.1.3.7). Catalysed by 3'(2'), 5'-bisphosphate nucleotidase: NEA10_20165.
sn-Glycerol 3-phosphate <=> Glycerone phosphate. sn-Glycerol 3-phosphate + NAD+ <=> Glycerone phosphate + NADH + H+ (R00842, EC 1.1.1.94). Catalysed by glycerol-3-phosphate dehydrogenase (NAD(P)+): NEA10_07585.
sn-Glycerol 3-phosphate <=> Glycerone phosphate. sn-Glycerol 3-phosphate + NADP+ <=> Glycerone phosphate + NADPH + H+ (R00844, EC 1.1.1.94). Catalysed by glycerol-3-phosphate dehydrogenase (NAD(P)+): NEA10_07585.
sn-Glycerol 3-phosphate <=> Glycerol. ATP + Glycerol <=> ADP + sn-Glycerol 3-phosphate (R00847, EC 2.7.1.30). Catalysed by glycerol kinase: glpK (NEA10_18535).
sn-Glycerol 3-phosphate <=> Glycerone phosphate. sn-Glycerol 3-phosphate + FAD <=> Glycerone phosphate + FADH2 (R00848, EC 1.1.5.3). Catalysed by glycerol-3-phosphate dehydrogenase: glpD (NEA10_15880), NEA10_17510.
sn-Glycerol 3-phosphate <=> 1-Acyl-sn-glycerol 3-phosphate. Acyl phosphate + sn-Glycerol 3-phosphate <=> 1-Acyl-sn-glycerol 3-phosphate + Orthophosphate (R12241, EC 2.3.1.275). Catalysed by acyl phosphate:glycerol-3-phosphate acyltransferase: plsY (NEA10_15645).
1,2-Diacyl-sn-glycerol <=> Phosphatidate. ATP + 1,2-Diacyl-sn-glycerol <=> ADP + Phosphatidate (R02240, EC 2.7.1.107). Catalysed by diacylglycerol kinase (ATP): NEA10_12775.
1,2-Diacyl-sn-glycerol <=> 3-D-Glucosyl-1,2-diacylglycerol. UDP-glucose + 1,2-Diacyl-sn-glycerol <=> UDP + 3-D-Glucosyl-1,2-diacylglycerol (R02689, EC 2.4.1.336). Catalysed by 1,2-diacylglycerol 3-beta-glucosyltransferase: NEA10_01760.
3-D-Glucosyl-1,2-diacylglycerol <=> 1,2-Diacyl-3-beta-D-galactosyl-sn-glycerol (R11080, EC 5.1.3.34). Catalysed by monoglucosyldiacylglycerol epimerase: NEA10_18340.
N-Acetyl-D-glucosamine 6-phosphate <=> D-Glucosamine 6-phosphate. N-Acetyl-D-glucosamine 6-phosphate + H2O <=> D-Glucosamine 6-phosphate + Acetate (R02059, EC 3.5.1.25). Catalysed by N-acetylglucosamine-6-phosphate deacetylase: nagA (NEA10_16370).
N-Acetyl-D-glucosamine 6-phosphate <=> N-Acetyl-D-mannosamine 6-phosphate (R02087, EC 5.1.3.9). Catalysed by N-acylglucosamine-6-phosphate 2-epimerase: NEA10_01780.
N-Acetyl-D-glucosamine 6-phosphate <=> N-Acetylmuramic acid 6-phosphate. (R)-Lactate + N-Acetyl-D-glucosamine 6-phosphate <=> N-Acetylmuramic acid 6-phosphate + H2O (R08555, EC 4.2.1.126). Catalysed by N-acetylmuramic acid 6-phosphate etherase: murQ (NEA10_05575).
CDP-diacylglycerol <=> Phosphatidylglycerophosphate. CDP-diacylglycerol + sn-Glycerol 3-phosphate <=> CMP + Phosphatidylglycerophosphate (R01801, EC 2.7.8.5). Catalysed by CDP-diacylglycerol---glycerol-3-phosphate 3-phosphatidyltransferase: pgsA (NEA10_04685).
D-Glucose 6-phosphate <=> D-Glucose. ATP + D-Glucose <=> ADP + D-Glucose 6-phosphate (R00299, EC 2.7.1.2). Catalysed by glucokinase: NEA10_11205; glucokinase: NEA10_03700.
D-Glucose 6-phosphate <=> D-Fructose 6-phosphate (R00771, EC 5.3.1.9). Catalysed by glucose-6-phosphate isomerase: NEA10_14710.
Glutathione <=> Cys-Gly. Glutathione + H2O <=> Cys-Gly + L-Glutamate (R00494, EC 3.4.19.13). Catalysed by gamma-glutamyltranspeptidase / glutathione hydrolase: ggt (NEA10_05165).
Cys-Gly <=> Glycine + L-Cysteine. Cys-Gly + H2O <=> L-Cysteine + Glycine (R00899, EC 3.4.11.1, 3.4.11.2). Catalysed by leucyl aminopeptidase: NEA10_19205; aminopeptidase N: NEA10_15415.
Glutathione <=> (5-L-Glutamyl)-L-amino acid. Glutathione + L-Amino acid <=> Cys-Gly + (5-L-Glutamyl)-L-amino acid (R01262, EC 2.3.2.2). Catalysed by gamma-glutamyltranspeptidase / glutathione hydrolase: ggt.
Glutathione <=> R-S-Glutathione. RX + Glutathione <=> Halide + R-S-Glutathione (R03522, EC 2.5.1.18). Catalysed by glutathione S-transferase: NEA10_01920, NEA10_15740.
R-S-Glutathione <=> R-S-Cysteinylglycine. R-S-Glutathione + H2O <=> R-S-Cysteinylglycine + L-Glutamate (R03916, EC 2.3.2.2). Catalysed by gamma-glutamyltranspeptidase / glutathione hydrolase: ggt.
R-S-Cysteinylglycine <=> S-Substituted L-cysteine. R-S-Cysteinylglycine + H2O <=> S-Substituted L-cysteine + Glycine (R04951, EC 3.4.11.1, 3.4.11.2). Catalysed by leucyl aminopeptidase: NEA10_19205; aminopeptidase N: NEA10_15415.
Glutathione disulfide <=> Glutathione. 2 Glutathione + NADP+ <=> Glutathione disulfide + NADPH + H+ (R00115, EC 1.8.1.7). Catalysed by glutathione reductase (NADPH): gor (NEA10_12405).
Glutathione disulfide <=> Glutathione. 2 Glutathione + ROOH <=> Glutathione disulfide + H2O + ROH (R12578, EC 1.11.1.27). Catalysed by glutathione-dependent peroxiredoxin: NEA10_12410.
Peptide <=> L-Proline. Peptide + H2O <=> L-Proline + Peptide (R00135, EC 3.4.11.5). Catalysed by proline iminopeptidase: pip (NEA10_09160).
4-Hydroxy-2-oxoglutarate <=> Glyoxylate. 4-Hydroxy-2-oxoglutarate <=> Pyruvate + Glyoxylate (R00470, EC 4.1.3.42). Catalysed by 2-dehydro-3-deoxyphosphogluconate aldolase / (4S)-4-hydroxy-2-oxoglutarate aldolase: NEA10_12320.
L-Asparagine <=> L-Aspartate. L-Asparagine + H2O <=> L-Aspartate + Ammonia (R00485, EC 3.5.1.1). Catalysed by L-asparaginase: NEA10_11520; L-asparaginase / beta-aspartyl-peptidase: NEA10_12345.
Formamide <=> Ammonia. Formamide + H2O <=> Formate + Ammonia (R00524, EC 3.5.1.49). Catalysed by formamidase: NEA10_15750.
ITP <=> IMP. ITP + H2O <=> IMP + Diphosphate (R00720, EC 3.6.1.66). Catalysed by XTP/dITP diphosphohydrolase: rdgB.
ITP <=> IDP. ATP + IDP <=> ADP + ITP (R00722, EC 2.7.4.6). Catalysed by nucleoside-diphosphate kinase: ndk.
Ethanol <=> Acetaldehyde. Ethanol + NAD+ <=> Acetaldehyde + NADH + H+ (R00754, EC 1.1.1.1). Catalysed by S-(hydroxymethyl)glutathione dehydrogenase / alcohol dehydrogenase: NEA10_04770; acetaldehyde dehydrogenase / alcohol dehydrogenase: adhE.
D-Sorbitol <=> D-Fructose. D-Sorbitol + NAD+ <=> D-Fructose + NADH + H+ (R00875, EC 1.1.1.14). Catalysed by L-iditol 2-dehydrogenase: NEA10_18165.
Dolichyl phosphate D-mannose <=> GDP-mannose + Dolichyl phosphate. GDP-mannose + Dolichyl phosphate <=> GDP + Dolichyl phosphate D-mannose (R01009, EC 2.4.1.83). Catalysed by dolichol-phosphate mannosyltransferase: NEA10_03530, NEA10_18155, NEA10_18960.
ADP-ribose <=> D-Ribose 5-phosphate. ADP-ribose + H2O <=> AMP + D-Ribose 5-phosphate (R01054, EC 3.6.1.13, 3.6.1.-). Catalysed by ADP-ribose diphosphatase: NEA10_18640.
Butanal <=> Butanoyl-CoA. Butanal + CoA + NAD+ <=> Butanoyl-CoA + NADH + H+ (R01172, EC 1.2.1.10). Catalysed by acetaldehyde dehydrogenase / alcohol dehydrogenase: adhE.
O-Acetyl-L-homoserine <=> L-Homocysteine. O-Acetyl-L-homoserine + Hydrogen sulfide <=> L-Homocysteine + Acetate (R01287, EC 2.5.1.49). Catalysed by O-acetylhomoserine (thiol)-lyase: NEA10_08905.
Acyl-[acyl-carrier protein] <=> trans-2,3-Dehydroacyl-[acyl-carrier protein]. Acyl-[acyl-carrier protein] + NADP+ <=> trans-2,3-Dehydroacyl-[acyl-carrier protein] + NADPH + H+ (R01404, EC 1.3.1.10). Catalysed by enoyl-[acyl-carrier protein] reductase I: fabI.
Cob(I)alamin <=> Cobamide coenzyme. ATP + Cob(I)alamin <=> Triphosphate + Cobamide coenzyme (R01492, EC 2.5.1.17). Catalysed by cob(I)alamin adenosyltransferase: NEA10_01605.
Deoxycytidine <=> dCMP. dCMP + H2O <=> Deoxycytidine + Orthophosphate (R01664, EC 3.1.3.5). Catalysed by 5'/3'-nucleotidase: surE.
Pyridoxal <=> Pyridoxine. Pyridoxine + NADP+ <=> Pyridoxal + NADPH + H+ (R01708, EC 1.1.1.65). Catalysed by pyridoxine 4-dehydrogenase: NEA10_17695.
Pyridoxal <=> Pyridoxamine. Pyridoxamine + H2O + Oxygen <=> Pyridoxal + Ammonia + Hydrogen peroxide (R01710, EC 1.4.3.5). Catalysed by pyridoxamine 5'-phosphate oxidase: NEA10_14450.
Pyridoxal <=> Pyridoxine. Pyridoxine + Oxygen <=> Pyridoxal + Hydrogen peroxide (R01711, EC 1.4.3.5). Catalysed by pyridoxamine 5'-phosphate oxidase: NEA10_14450.
(R)-S-Lactoylglutathione <=> (R)-Lactate. (R)-S-Lactoylglutathione + H2O <=> Glutathione + (R)-Lactate (R01736, EC 3.1.2.6). Catalysed by hydroxyacylglutathione hydrolase: gloB (NEA10_09525).
O-Acetyl-L-homoserine <=> L-Homoserine. Acetyl-CoA + L-Homoserine <=> CoA + O-Acetyl-L-homoserine (R01776, EC 2.3.1.31). Catalysed by homoserine O-acetyltransferase/O-succinyltransferase: metX.
O-Acetyl-L-homoserine <=> L-Homocysteine. O-Acetyl-L-homoserine + Thiosulfate + Thioredoxin + H+ <=> L-Homocysteine + Sulfite + Thioredoxin disulfide + Acetate (R02026). Catalysed by O-acetylhomoserine (thiol)-lyase: NEA10_08905.
Imidazole-4-acetaldehyde <=> Imidazole-4-acetate. Imidazole-4-acetaldehyde + NAD+ + H2O <=> Imidazole-4-acetate + NADH + H+ (R04065, EC 1.2.1.3). Catalysed by aldehyde dehydrogenase (NAD+): NEA10_16760.
Nicotinamide-beta-riboside <=> Nicotinamide D-ribonucleotide. Nicotinamide D-ribonucleotide + H2O <=> Nicotinamide-beta-riboside + Orthophosphate (R02323, EC 3.1.3.5). Catalysed by 5'/3'-nucleotidase: surE.
Nicotinamide D-ribonucleotide <=> NAD+. ATP + Nicotinamide D-ribonucleotide <=> Diphosphate + NAD+ (R00137, EC 2.7.7.18). Catalysed by nicotinate-nucleotide adenylyltransferase: NEA10_12175.
Bilirubin <=> Biliverdin. Bilirubin + NAD+ <=> Biliverdin + NADH + H+ (R02391, EC 1.3.1.24). Catalysed by biliverdin reductase: NEA10_14015.
Bilirubin <=> Biliverdin. Bilirubin + NADP+ <=> Biliverdin + NADPH + H+ (R02393, EC 1.3.1.24). Catalysed by biliverdin reductase: NEA10_14015.
Deoxyuridine <=> dUMP. dUMP + H2O <=> Deoxyuridine + Orthophosphate (R02102, EC 3.1.3.5). Catalysed by 5'/3'-nucleotidase: surE.
(R)-S-Lactoylglutathione <=> Methylglyoxal. (R)-S-Lactoylglutathione <=> Glutathione + Methylglyoxal (R02530, EC 4.4.1.5). Catalysed by lactoylglutathione lyase: gloA (NEA10_16065).
beta-D-Fructose 6-phosphate <=> alpha-D-Glucose 6-phosphate. alpha-D-Glucose 6-phosphate <=> beta-D-Fructose 6-phosphate (R02740, EC 5.3.1.9). Catalysed by glucose-6-phosphate isomerase: NEA10_14710.
2-Deoxy-D-ribose 5-phosphate <=> D-Glyceraldehyde 3-phosphate. 2-Deoxy-D-ribose 5-phosphate <=> D-Glyceraldehyde 3-phosphate + Acetaldehyde (R01066, EC 4.1.2.4). Catalysed by deoxyribose-phosphate aldolase: deoC (NEA10_07640).
3-Oxoacyl-[acyl-carrier protein] <=> (3R)-3-Hydroxyacyl-[acyl-carrier protein]. (3R)-3-Hydroxyacyl-[acyl-carrier protein] + NADP+ <=> 3-Oxoacyl-[acyl-carrier protein] + NADPH + H+ (R02767, EC 1.1.1.100). Catalysed by 3-oxoacyl-[acyl-carrier protein] reductase: fabG.
(3R)-3-Hydroxyacyl-[acyl-carrier protein] <=> trans-2,3-Dehydroacyl-[acyl-carrier protein]. (3R)-3-Hydroxyacyl-[acyl-carrier protein] <=> trans-2,3-Dehydroacyl-[acyl-carrier protein] + H2O (R10208, EC 4.2.1.59). Catalysed by 3-hydroxyacyl-[acyl-carrier-protein] dehydratase: fabZ.
UDP-N-acetylmuramoyl-L-alanine <=> UDP-N-acetylmuramoyl-L-alanyl-D-glutamate. ATP + UDP-N-acetylmuramoyl-L-alanine + D-Glutamate <=> ADP + Orthophosphate + UDP-N-acetylmuramoyl-L-alanyl-D-glutamate (R02783, EC 6.3.2.9). Catalysed by UDP-N-acetylmuramoylalanine--D-glutamate ligase: murD (NEA10_16615).
UDP-N-acetylmuramoyl-L-alanyl-gamma-D-glutamyl-L-lysine <=> UDPMurNAc(oyl-L-Ala-D-gamma-Glu-L-Lys-D-Ala-D-Ala). ATP + UDP-N-acetylmuramoyl-L-alanyl-gamma-D-glutamyl-L-lysine + D-Alanyl-D-alanine <=> ADP + Orthophosphate + UDPMurNAc(oyl-L-Ala-D-gamma-Glu-L-Lys-D-Ala-D-Ala) (R04573, EC 6.3.2.10). Catalysed by UDP-N-acetylmuramoyl-tripeptide--D-alanyl-D-alanine ligase: NEA10_19590.
UDPMurNAc(oyl-L-Ala-D-gamma-Glu-L-Lys-D-Ala-D-Ala) <=> MurAc(oyl-L-Ala-D-gamma-Glu-L-Lys-D-Ala-D-Ala)-diphospho-undecaprenol. UDPMurNAc(oyl-L-Ala-D-gamma-Glu-L-Lys-D-Ala-D-Ala) + di-trans,poly-cis-Undecaprenyl phosphate <=> UMP + MurAc(oyl-L-Ala-D-gamma-Glu-L-Lys-D-Ala-D-Ala)-diphospho-undecaprenol (R05629, EC 2.7.8.13). Catalysed by phospho-N-acetylmuramoyl-pentapeptide-transferase: mraY.
MurAc(oyl-L-Ala-D-gamma-Glu-L-Lys-D-Ala-D-Ala)-diphospho-undecaprenol <=> Undecaprenyl-diphospho-N-acetylmuramoyl-(N-acetylglucosamine)-L-alanyl-gamma-D-glutamyl-L-lysyl-D-alanyl-D-alanine. MurAc(oyl-L-Ala-D-gamma-Glu-L-Lys-D-Ala-D-Ala)-diphospho-undecaprenol + UDP-N-acetyl-alpha-D-glucosamine <=> Undecaprenyl-diphospho-N-acetylmuramoyl-(N-acetylglucosamine)-L-alanyl-gamma-D-glutamyl-L-lysyl-D-alanyl-D-alanine + UDP (R05662, EC 2.4.1.227). Catalysed by UDP-N-acetylglucosamine--N-acetylmuramyl-(pentapeptide) pyrophosphoryl-undecaprenol N-acetylglucosamine transferase: murG.
XTP <=> Xanthosine 5'-phosphate. XTP + H2O <=> Xanthosine 5'-phosphate + Diphosphate (R02720, EC 3.6.1.66). Catalysed by XTP/dITP diphosphohydrolase: rdgB.
Pantetheine <=> Pantetheine 4'-phosphate. ATP + Pantetheine <=> ADP + Pantetheine 4'-phosphate (R02971, EC 2.7.1.33). Catalysed by type III pantothenate kinase: NEA10_10105.
3-Mercaptolactate <=> Mercaptopyruvate. 3-Mercaptolactate + NAD+ <=> Mercaptopyruvate + NADH + H+ (R03104, EC 1.1.1.27). Catalysed by L-lactate dehydrogenase: NEA10_14080.
UDP-N-acetylmuramoyl-L-alanine <=> UDP-N-acetylmuramate. ATP + UDP-N-acetylmuramate + L-Alanine <=> ADP + Orthophosphate + UDP-N-acetylmuramoyl-L-alanine (R03193, EC 6.3.2.8). Catalysed by UDP-N-acetylmuramate--alanine ligase: murC (NEA10_09725).
4-Trimethylammoniobutanal <=> 4-Trimethylammoniobutanoate. 4-Trimethylammoniobutanal + NAD+ + H2O <=> 4-Trimethylammoniobutanoate + NADH + H+ (R03283, EC 1.2.1.3). Catalysed by aldehyde dehydrogenase (NAD+): NEA10_16760.
3'-AMP <=> Adenosine. 3'-AMP + H2O <=> Adenosine + Orthophosphate (R01562, EC 3.1.3.6). Catalysed by 5'/3'-nucleotidase: surE.
3'-UMP <=> Uridine. 3'-UMP + H2O <=> Uridine + Orthophosphate (R01877, EC 3.1.3.6). Catalysed by 5'/3'-nucleotidase: surE.
Cyanate <=> Carbamate. Cyanate + H+ + HCO3- <=> CO2 + Carbamate (R03546, EC 4.2.1.104). Catalysed by cyanate lyase: cynS (NEA10_10455).
Carbamate <=> Carbamoyl phosphate. ATP + Carbamate <=> ADP + Carbamoyl phosphate (R01395, EC 6.3.5.5). Catalysed by carbamoyl-phosphate synthase large subunit: carB; carbamoyl-phosphate synthase small subunit: carA.
L-Selenocysteine <=> L-Alanine + Hydrogen selenide. L-Selenocysteine + Reduced acceptor <=> Hydrogen selenide + L-Alanine + Acceptor (R03599, EC 4.4.1.16). Catalysed by cysteine desulfurase / selenocysteine lyase: NEA10_06455.
Glutaminyl-tRNA <=> L-Glutamyl-tRNA(Gln). Glutaminyl-tRNA + L-Glutamate + Orthophosphate + ADP <=> L-Glutamyl-tRNA(Gln) + L-Glutamine + ATP + H2O (R03905, EC 6.3.5.7). Catalysed by aspartyl-tRNA(Asn)/glutamyl-tRNA(Gln) amidotransferase subunit A: gatA (NEA10_01855); aspartyl-tRNA(Asn)/glutamyl-tRNA(Gln) amidotransferase subunit B: gatB (NEA10_06005); aspartyl-tRNA(Asn)/glutamyl-tRNA(Gln) amidotransferase subunit C: gatC (NEA10_11180).
3'-CMP <=> Cytidine. 3'-CMP + H2O <=> Cytidine + Orthophosphate (R02370, EC 3.1.3.6). Catalysed by 5'/3'-nucleotidase: surE.
5-Hydroxyindoleacetaldehyde <=> 5-Hydroxyindoleacetate. 5-Hydroxyindoleacetaldehyde + NAD+ + H2O <=> 5-Hydroxyindoleacetate + H+ + NADH (R04903, EC 1.2.1.3). Catalysed by aldehyde dehydrogenase (NAD+): NEA10_16760.
Selenohomocysteine <=> L-Selenomethionine. Selenohomocysteine + 5-Methyltetrahydropteroyltri-L-glutamate <=> L-Selenomethionine + Tetrahydropteroyltri-L-glutamate (R09365, EC 2.1.1.13, 2.1.1.14). Catalysed by 5-methyltetrahydrofolate--homocysteine methyltransferase: metH; 5-methyltetrahydropteroyltriglutamate--homocysteine methyltransferase: metE.
L-Selenomethionine <=> Selenomethionyl-tRNA(Met). ATP + L-Selenomethionine + tRNA(Met) <=> AMP + Diphosphate + Selenomethionyl-tRNA(Met) (R04773, EC 6.1.1.10). Catalysed by methionyl-tRNA synthetase: metG (NEA10_07655).
Guanosine 3'-phosphate <=> Guanosine. Guanosine 3'-phosphate + H2O <=> Guanosine + Orthophosphate (R02148, EC 3.1.3.6). Catalysed by 5'/3'-nucleotidase: surE.
trans-3-Chloroacrylic acid <=> trans-3-Chloroallyl aldehyde. trans-3-Chloroallyl aldehyde + H2O <=> trans-3-Chloroacrylic acid + 2 H+ (R05237, EC 1.2.1.3). Catalysed by aldehyde dehydrogenase (NAD+): NEA10_16760.
trans-3-Chloroallyl aldehyde <=> trans-3-Chloro-2-propene-1-ol. trans-3-Chloro-2-propene-1-ol + NAD+ <=> trans-3-Chloroallyl aldehyde + NADH + H+ (R05233, EC 1.1.1.1). Catalysed by S-(hydroxymethyl)glutathione dehydrogenase / alcohol dehydrogenase: NEA10_04770; acetaldehyde dehydrogenase / alcohol dehydrogenase: adhE.
cis-3-Chloroacrylic acid <=> cis-3-Chloroallyl aldehyde. cis-3-Chloroallyl aldehyde + H2O <=> cis-3-Chloroacrylic acid + 2 H+ (R05238, EC 1.2.1.3). Catalysed by aldehyde dehydrogenase (NAD+): NEA10_16760.
cis-3-Chloroallyl aldehyde <=> cis-3-Chloro-2-propene-1-ol. cis-3-Chloro-2-propene-1-ol + NAD+ <=> cis-3-Chloroallyl aldehyde + NADH + H+ (R05234, EC 1.1.1.1). Catalysed by S-(hydroxymethyl)glutathione dehydrogenase / alcohol dehydrogenase: NEA10_04770; acetaldehyde dehydrogenase / alcohol dehydrogenase: adhE.
Chloroacetic acid <=> Chloroacetaldehyde. Chloroacetaldehyde + NAD+ + H2O <=> Chloroacetic acid + NADH + H+ (R05286, EC 1.2.1.3). Catalysed by aldehyde dehydrogenase (NAD+): NEA10_16760.
cis-2-Chloro-4-carboxymethylenebut-2-en-1,4-olide <=> 2-Chloromaleylacetate. cis-2-Chloro-4-carboxymethylenebut-2-en-1,4-olide + H2O <=> 2-Chloromaleylacetate (R05511, EC 3.1.1.45). Catalysed by carboxymethylenebutenolidase: NEA10_13475.
Cobalt-precorrin 3 <=> Cobalt-precorrin 4. Cobalt-precorrin 3 + S-Adenosyl-L-methionine <=> Cobalt-precorrin 4 + S-Adenosyl-L-homocysteine (R05809, EC 2.1.1.131). Catalysed by cobalt-precorrin 5A hydrolase / cobalt-factor III methyltransferase / precorrin-3B C17-methyltransferase: cobJ.
(R)-Lipoate <=> Lipoyl-AMP. ATP + (R)-Lipoate <=> Diphosphate + Lipoyl-AMP (R07770, EC 6.3.1.20). Catalysed by lipoate---protein ligase: NEA10_20180.
4-Fluoromuconolactone <=> 2-Maleylacetate. 4-Fluoromuconolactone + H2O <=> 2-Maleylacetate + Hydrofluoric acid (R08121, EC 3.1.1.45). Catalysed by carboxymethylenebutenolidase: NEA10_13475.
Chlorophyll b <=> Chlorophyllide b. Chlorophyllide b + Phytyl diphosphate <=> Chlorophyll b + Diphosphate (R09067, EC 2.5.1.62). Catalysed by chlorophyll/bacteriochlorophyll a synthase: chlG.
Linamarin <=> Acetone cyanohydrin. Linamarin + H2O <=> Acetone cyanohydrin + beta-D-Glucose (R10040, EC 3.2.1.21). Catalysed by beta-glucosidase: NEA10_14620.
(S)-2-Aminobutanoate <=> 2-Oxobutanoate. (S)-2-Aminobutanoate + 2-Oxoglutarate <=> 2-Oxobutanoate + L-Glutamate (R10991, EC 2.6.1.42). Catalysed by branched-chain amino acid aminotransferase: NEA10_14440.
gamma-L-Glutamyl-L-2-aminobutyrate <=> Ophthalmate. ATP + gamma-L-Glutamyl-L-2-aminobutyrate + Glycine <=> ADP + Orthophosphate + Ophthalmate (R10994, EC 6.3.2.3). Catalysed by glutathione synthase: gshB.
(R)-Lipoate <=> Enzyme N6-(lipoyl)lysine. ATP + (R)-Lipoate + [Lipoyl-carrier protein]-L-lysine <=> Protein N6-(lipoyl)lysine + AMP + Diphosphate (R11143, EC 6.3.1.20). Catalysed by lipoate---protein ligase: NEA10_20180.
Acyl-[acyl-carrier protein] <=> Acyl phosphate. Acyl-[acyl-carrier protein] + Orthophosphate <=> Acyl phosphate + Acyl-carrier protein (R12240, EC 2.3.1.274). Catalysed by phosphate acyltransferase: plsX (NEA10_01285).
(R)-Lipoate <=> Lipoylprotein. ATP + (R)-Lipoate + Glycine cleavage system H <=> Lipoylprotein + AMP + Diphosphate (R12433, EC 6.3.1.20). Catalysed by lipoate---protein ligase: NEA10_20180.
Dihydrolipoate <=> Dihydrolipoyl-AMP. ATP + Dihydrolipoate <=> Dihydrolipoyl-AMP + Diphosphate (R12434). Catalysed by lipoate---protein ligase: NEA10_20180.
Daidzin <=> Daidzein. Daidzin + H2O <=> Daidzein + beta-D-Glucose (R13051, EC 3.2.1.21). Catalysed by beta-glucosidase: NEA10_14620.
Acyl-[acyl-carrier protein] + Malonyl-[acyl-carrier protein] <=> 3-Oxoacyl-[acyl-carrier protein] + CO2 + Acyl-carrier protein (R02768, EC 2.3.1.179). Catalysed by 3-oxoacyl-[acyl-carrier-protein] synthase II: NEA10_01610, fabF.

## Other genes on the map
apcA (NEA10_12460): allophycocyanin alpha subunit [K02092]
apcB (NEA10_12465): allophycocyanin beta subunit [K02093]
apcB (NEA10_06460): phycobilisome core component [K02097]
atpB (NEA10_08640): F-type H+-transporting ATPase subunit a [K02108]
atpE (NEA10_08645): F-type H+-transporting ATPase subunit c [K02110]
atpA (NEA10_08665): F0F1 ATP synthase subunit alpha [K02111; EC 7.1.2.2, 7.2.2.1]
atpD (NEA10_15600): F0F1 ATP synthase subunit beta [K02112; EC 7.1.2.2, 7.2.2.1]
atpH (NEA10_08660): F-type H+-transporting ATPase subunit delta [K02113]
atpC (NEA10_15605): F-type H+-transporting ATPase subunit epsilon [K02114]
ctaD (NEA10_05225): cytochrome c oxidase subunit I [K02274; EC 7.1.1.9]
NEA10_05220: cytochrome c oxidase subunit II [K02275; EC 7.1.1.9]
NEA10_05230: heme-copper oxidase subunit III [K02276; EC 7.1.1.9]
cpcA (NEA10_07470): phycocyanin alpha chain [K02284]
NEA10_07455: HEAT repeat domain-containing protein [K02288; EC 4.4.1.32]
NEA10_07450: HEAT repeat domain-containing protein [K02289; EC 4.4.1.32]
petA (NEA10_16345): apocytochrome f [K02634]
petD (NEA10_11385): cytochrome b6-f complex subunit 4 [K02637]
petE (NEA10_16520): plastocyanin [K02638]
petG (NEA10_11265): cytochrome b6-f complex subunit 5 [K02640]
NEA10_10975: ferredoxin-NADP reductase [K02641; EC 1.18.1.2]
psaJ (NEA10_01645): photosystem I subunit IX [K02697]
psaK (NEA10_04600): photosystem I subunit X [K02698]
psaK (NEA10_17935): photosystem I subunit X [K02698]
psbB (NEA10_10825): photosystem II CP47 chlorophyll apoprotein [K02704]
psbC (NEA10_01630): photosystem II CP43 chlorophyll apoprotein [K02705]
psbE (NEA10_12990): photosystem II cytochrome b559 subunit alpha [K02707]
psbF (NEA10_12985): photosystem II cytochrome b559 subunit beta [K02708]
psbH (NEA10_16280): photosystem II PsbH protein [K02709]
psbU (NEA10_11080): photosystem II PsbU protein [K02719]
psbV2 (NEA10_06695): photosystem II cytochrome c550 [K02720]
psbV (NEA10_06700): photosystem II cytochrome c550 [K02720]
psbZ (NEA10_10690): photosystem II PsbZ protein [K02724]
NEA10_09745: penicillin-binding protein 2 [K03587; EC 3.4.16.4]
NEA10_08270: penicillin-binding protein 1A [K05366; EC 2.4.99.28, 3.4.16.4]
NEA10_02555: phycobiliprotein lyase [K05382]
mrdA (NEA10_06325): penicillin-binding protein 2 [K05515; EC 3.4.16.4]
dacB (NEA10_11145): D-alanyl-D-alanine carboxypeptidase/D-alanyl-D-alanine-endopeptidase [K07259; EC 3.4.16.4, 3.4.21.-]
NEA10_13220: M15 family metallopeptidase [K07260; EC 3.4.17.14]
psb27 (NEA10_17125): photosystem II Psb27 protein [K08902]
psb28 (NEA10_06870): photosystem II 13kDa protein [K08903]

## Modules complete in this genome
Lysine biosynthesis, DAP aminotransferase pathway, aspartate => lysine (M00527)
Tocopherol/tocotorienol biosynthesis, homogentisate + phytyl/geranylgeranyl-PP => tocopherol/tocotorienol (M00112)
Valine/isoleucine biosynthesis, pyruvate => valine / 2-oxobutanoate => isoleucine (M00019)
Cysteine biosynthesis, serine => cysteine (M00021)
Tryptophan biosynthesis, chorismate => tryptophan (M00023)
C10-C20 isoprenoid biosynthesis, bacteria (M00364)
Ornithine biosynthesis, glutamate => ornithine (M00028)
De novo purine biosynthesis, PRPP + glutamine => IMP (M00048)
Adenine ribonucleotide biosynthesis, IMP => ADP,ATP (M00049)
Guanine ribonucleotide biosynthesis, IMP => GDP,GTP (M00050)
Pyrimidine ribonucleotide biosynthesis, UMP => UDP/UTP,CDP/CTP (M00052)
beta-Oxidation, acyl-CoA synthesis (M00086)
NAD(P)H:quinone oxidoreductase, chloroplasts and cyanobacteria (M00145)
Citrate cycle, first carbon oxidation, oxaloacetate => 2-oxoglutarate (M00010)
Glycolysis, core module involving three-carbon compounds (M00002)
Pentose phosphate pathway (Pentose phosphate cycle) (M00004)
PRPP biosynthesis, ribose-5P => PRPP (M00005)
Pentose phosphate pathway, oxidative phase, glucose-6P => ribulose-5P (M00006)
Glycolysis (Embden-Meyerhof pathway), glucose => pyruvate (M00001)
NAD biosynthesis, aspartate => quinolinate => NAD (M00115)
Pantothenate biosynthesis, valine/L-aspartate => pantothenate (M00119)
Pentose phosphate pathway, non-oxidative phase, fructose-6P => ribose-5P (M00007)
Proline biosynthesis, glutamate => proline (M00015)
Threonine biosynthesis, aspartate => homoserine => threonine (M00018)
Coenzyme A biosynthesis, pantothenate => CoA (M00120)
Heme biosynthesis, plants and bacteria, glutamate => heme (M00121)
C5 isoprenoid biosynthesis, non-mevalonate pathway (M00096)
Lycopene biosynthesis, geranylgeranyl-PP => lycopene (M00097)
Assimilatory sulfate reduction, sulfate => H2S (M00176)
Cytochrome c oxidase, prokaryotes (M00155)
UDP-Glc biosynthesis, Glc => UDP-Glc (M00549)
Glycine cleavage system (M00621)
Assimilatory nitrate reduction, nitrate => ammonia (M00531)
Trehalose biosynthesis, D-glucose-1P => trehalose (M00565)
F-type ATPase, prokaryotes and chloroplasts (M00157)
Leucine biosynthesis, 2-oxoisovalerate => 2-oxoisocaproate (M00432)
Fatty acid biosynthesis, initiation (M00082)
Fatty acid biosynthesis, elongation (M00083)
Photosystem II (M00161)
CAM (Crassulacean acid metabolism), dark (M00168)
Pyruvate oxidation, pyruvate => acetyl-CoA (M00307)
Reductive pentose phosphate cycle (Calvin cycle) (M00165)
Nitrogen fixation, nitrogen => ammonia (M00175)
Arginine biosynthesis, ornithine => arginine (M00844)
dTDP-L-Rha biosynthesis, Glc-1P => dTDP-L-Rha (M00793)
Glycogen biosynthesis, glucose-1P => glycogen/starch (M00854)
Lipoic acid biosynthesis, plants and bacteria, octanoyl-ACP => dihydrolipoyl-E2/H (M00881)
Molybdenum cofactor biosynthesis, GTP => molybdenum cofactor (M00880)
Proline degradation, proline => glutamate (M00970)
UDP-GlcNAc biosynthesis, prokaryotes, Fru-6P => UDP-GlcNAc (M00909)
Biotin biosynthesis, BioU pathway, pimeloyl-ACP/CoA => biotin (M00950)
UDP-MurNAc biosynthesis, Fru-6P => UDP-MurNAc (M00995)
GDP-L-Fuc biosynthesis, GDP-Man => GDP-L-Fuc (M01016)
PreQ1 biosynthesis, GTP => 7-Aminomethyl-7-deazaguanine (M00988)
Ornithine-ammonia cycle (M00978)
Zeaxanthin biosynthesis, lycopene => beta-carotene => zeaxanthin (M01045)
GDP-Man biosynthesis, Fru-6P => GDP-Man (M01000)
